Nicotinate and nicotinamide metabolism - Rhodococcus sp. DK17
KEGG pathway rhdk00760
Organism: Rhodococcus sp. DK17 (Prokaryotes > Bacteria > Actinomycetota > Rhodococcus)
The steps and any description are KEGG's general ones. This genome's genes are matched to them by orthology.
Only part of this genome's gene assignments is listed here.
Class: Metabolism > Metabolism of cofactors and vitamins

NAD biosynthesis, aspartate => quinolinate => NAD (module M00115, partly present)
1. L-Aspartate => Iminoaspartate. Reaction R00481 or R07410 or R07407.
2. Iminoaspartate => Quinolinate. Quinolinate + 2 H2O + Orthophosphate <=> Iminoaspartate + Glycerone phosphate (R04292, EC 2.5.1.72). Catalysed by quinolinate synthase: nadA (PST05_05345).
3. Quinolinate => Nicotinate D-ribonucleotide. Reaction R03348.
4. Nicotinate D-ribonucleotide <=> Deamino-NAD+. ATP + Nicotinate D-ribonucleotide <=> Diphosphate + Deamino-NAD+ (R03005, EC 2.7.7.18). Catalysed by nicotinate-nucleotide adenylyltransferase: nadD (PST05_06655).
5. Deamino-NAD+ => NAD+. ATP + Deamino-NAD+ + Ammonia <=> AMP + Diphosphate + NAD+ (R00189, EC 6.3.1.5). Catalysed by NAD+ synthase: nadE (PST05_32815).

Further reactions
- Deamino-NAD+ => Nicotinate D-ribonucleotide. Deamino-NAD+ + H2O <=> AMP + Nicotinate D-ribonucleotide (R03004, EC 3.6.1.22). Catalysed by NAD+ diphosphatase: nudC (PST05_32550), nudC (PST05_34030).
- NAD+ => Nicotinamide D-ribonucleotide. NAD+ + H2O <=> AMP + Nicotinamide D-ribonucleotide (R00103, EC 3.6.1.22). Catalysed by NAD+ diphosphatase: nudC.
- Nicotinamide D-ribonucleotide <=> NAD+. ATP + Nicotinamide D-ribonucleotide <=> Diphosphate + NAD+ (R00137, EC 2.7.7.18). Catalysed by nicotinate-nucleotide adenylyltransferase: nadD.
- NAD+ <=> NADP+. NADPH + NAD+ + H+ <=> NADP+ + NADH + H+ (R13176, EC 7.1.1.1). Catalysed by proton-translocating NAD(P)+ transhydrogenase subunit beta: PST05_08085.
